# Selenium Metabolism (SMP0466131)

Organism: Klebsiella pneumoniae MGH 78578
Category: Metabolite Pathway / Metabolic
Propagated by homology from SMP0001908

## Description
The selenium metabolism begins with the introduction of selenate and selenite to the cytosol through a sulphate permease system. Once in the cell, selenate can be reduced to selenite through nitrate reductases A and Z. Selenite then interacts with glutathione and 2 hydrogen ions resulting in the release of 2 water molecules, a hydroxide molecule, a glutathione disulfide and a selenodiglutathione. The latter compound then reacts with NADPH+H resulting in the release of a NADP, a glutathione and a glutathioselenol. Glutathiolselenol can then be oxidize resulting in a a glutathiolselenol ion which can then interact with a water molecule resulting in a release of glutathion and selenium Glutathiolselenol can also react with NADPH and hydrogen ion resulting in a release of glutathione, NADP, a hydroxide molecule and a hydrogen selenide. This compound can react in a reversible reaction by being oxidized resulting in a hydrogen selenide ion . This compound can then be phosphorylated by interacting with an ATP and releasing a AMP, a phosphate and a selenophosphate.